modelSCE_hLF (edkerk/pcSecYeastSpecies): Reactions with no subsystem (part 36 of 120)
Organism: Saccharomyces cerevisiae S288C
21266 reactions and 874 genes.

8055. YLR081W_ER no real function3
   YLR081W_misf_G1 => YLR081W_misf_G2  (endoplasmic reticulum)

8056. YLR081W_ER no real function4
   YLR081W_misf_G2 => YLR081W_misf_G3  (endoplasmic reticulum)

8057. YLR081W_GPImisfoldII
   YLR081W_misf_G3 => YLR081W_misf_G4  (endoplasmic reticulum)

8058. YLR081W_Survaliancecplx formation of misfoled protein_Yos9p_Hrd3p_Hrd1p_Usa1p_Der1p
   YLR081W_misf_G4 => YLR081W_misf_G5  (endoplasmic reticulum)

8059. YLR081W_cycle_accumulation
   YLR081W_misf => YLR081W_misf2  (endoplasmic reticulum)

8060. YLR081W cycle accumulation sec acc kar2p complex
   140 H2O + 140 ATP + YLR081W_misf2 => 140 H+ + 140 phosphate + 140 ADP + YLR081W_misfolding_acc  (endoplasmic reticulum)

8061. YLR081W ERAD sec Dsk2p Rad23p Uba1p complex
   YLR081W_misf_G6 => YLR081W_misfolding  (cytoplasm)

8062. YLR081W_degradation_misfolding_c
   YLR081W_misfolding => YLR081W_subunit  (cytoplasm)

8063. r_YLR081W_subunit_degradation
   746 H2O + 746 ATP + YLR081W_subunit => 746 H+ + 746 phosphate + 29 L-glutamate + 21 L-methionine + 38 L-alanine + 19 L-glutamine + 746 ADP + 16 L-aspartate + 52 L-glycine + 15 L-arginine + 20 L-asparagine + 51 L-serine + 15 L-cysteine + 7 L-histidine + 40 L-isoleucine + 21 L-proline + 27 L-threonine + 14 L-tryptophan + 25 L-tyrosine + 49 L-leucine + 30 L-lysine + 38 L-phenylalanine + 48 L-valine  (cytoplasm)

8064. YLR081W_COPII_TransM_ERGL1B_sec_Sec12p_Sar1p_Sec23p_Sec24p_Bet1p_Bos1p_complex Pre budding complex forming for soluble proteins
   H2O + GTP + YLR081W => H+ + phosphate + GDP + YLR081W_COP_coated  (endoplasmic reticulum)

8065. YLR081W Mature
   YLR081W => YLR081W_mature  (Golgi)

8066. YLR089C folding into m
   YLR089C_peptide => YLR089C_folding  (mitochondrion)

8067. YLR089C Misfolding
   YLR089C_folding => YLR089C_misfolding  (mitochondrion)

8068. YLR089C Misfolding
   YLR089C_misfolding => YLR089C_subunit  (mitochondrion)

8069. YLR092W ERAD misfold sec Kar2p complex
   22 H2O + 22 ATP + YLR092W => 22 H+ + 22 phosphate + 22 ADP + YLR092W_misf  (endoplasmic reticulum)

8070. YLR092W_ERAD2B
   YLR092W_misf => YLR092W_misf_G1  (endoplasmic reticulum)

8071. YLR092W_ER no real function3
   YLR092W_misf_G1 => YLR092W_misf_G2  (endoplasmic reticulum)

8072. YLR092W_ER no real function4
   YLR092W_misf_G2 => YLR092W_misf_G3  (endoplasmic reticulum)

8073. YLR092W_GPImisfoldII
   YLR092W_misf_G3 => YLR092W_misf_G4  (endoplasmic reticulum)

8074. YLR092W_Survaliancecplx formation of misfoled protein_Yos9p_Hrd3p_Hrd1p_Usa1p_Der1p
   YLR092W_misf_G4 => YLR092W_misf_G5  (endoplasmic reticulum)

8075. YLR092W_cycle_accumulation
   YLR092W_misf => YLR092W_misf2  (endoplasmic reticulum)

8076. YLR092W cycle accumulation sec acc kar2p complex
   220 H2O + 220 ATP + YLR092W_misf2 => 220 H+ + 220 phosphate + 220 ADP + YLR092W_misfolding_acc  (endoplasmic reticulum)

8077. YLR092W ERAD sec Dsk2p Rad23p Uba1p complex
   YLR092W_misf_G6 => YLR092W_misfolding  (cytoplasm)

8078. YLR092W_degradation_misfolding_c
   YLR092W_misfolding => YLR092W_subunit  (cytoplasm)

8079. r_YLR092W_subunit_degradation
   1160 H2O + 1160 ATP + YLR092W_subunit => 1160 H+ + 1160 phosphate + 42 L-glutamate + 11 L-methionine + 61 L-alanine + 21 L-glutamine + 1160 ADP + 49 L-aspartate + 53 L-glycine + 32 L-arginine + 46 L-asparagine + 81 L-serine + 14 L-cysteine + 17 L-histidine + 63 L-isoleucine + 48 L-proline + 51 L-threonine + 17 L-tryptophan + 42 L-tyrosine + 79 L-leucine + 52 L-lysine + 45 L-phenylalanine + 70 L-valine  (cytoplasm)

8080. YLR092W_COPII_TransM_ERGL1B_sec_Sec12p_Sar1p_Sec23p_Sec24p_Bet1p_Bos1p_complex Pre budding complex forming for soluble proteins
   H2O + GTP + YLR092W => H+ + phosphate + GDP + YLR092W_COP_coated  (endoplasmic reticulum)

8081. YLR092W Mature
   YLR092W => YLR092W_mature  (Golgi)

8082. YLR100W ERAD misfold sec Kar2p complex
   9 H2O + 9 ATP + YLR100W => 9 H+ + 9 phosphate + 9 ADP + YLR100W_misf  (endoplasmic reticulum)

8083. YLR100W_ERAD2B
   YLR100W_misf => YLR100W_misf_G1  (endoplasmic reticulum)

8084. YLR100W_ER no real function3
   YLR100W_misf_G1 => YLR100W_misf_G2  (endoplasmic reticulum)

8085. YLR100W_ER no real function4
   YLR100W_misf_G2 => YLR100W_misf_G3  (endoplasmic reticulum)

8086. YLR100W_GPImisfoldII
   YLR100W_misf_G3 => YLR100W_misf_G4  (endoplasmic reticulum)

8087. YLR100W_Survaliancecplx formation of misfoled protein_Yos9p_Hrd3p_Hrd1p_Usa1p_Der1p
   YLR100W_misf_G4 => YLR100W_misf_G5  (endoplasmic reticulum)

8088. YLR100W_cycle_accumulation
   YLR100W_misf => YLR100W_misf2  (endoplasmic reticulum)

8089. YLR100W cycle accumulation sec acc kar2p complex
   90 H2O + 90 ATP + YLR100W_misf2 => 90 H+ + 90 phosphate + 90 ADP + YLR100W_misfolding_acc  (endoplasmic reticulum)

8090. YLR100W ERAD sec Dsk2p Rad23p Uba1p complex
   YLR100W_misf_G6 => YLR100W_misfolding  (cytoplasm)

8091. YLR100W_degradation_misfolding_c
   YLR100W_misfolding => YLR100W_subunit  (cytoplasm)

8092. r_YLR100W_subunit_degradation
   451 H2O + 451 ATP + YLR100W_subunit => 451 H+ + 451 phosphate + 15 L-glutamate + 8 L-methionine + 18 L-alanine + 12 L-glutamine + 451 ADP + 22 L-aspartate + 19 L-glycine + 13 L-arginine + 23 L-asparagine + 19 L-serine + L-cysteine + 3 L-histidine + 28 L-isoleucine + 13 L-proline + 22 L-threonine + 4 L-tryptophan + 22 L-tyrosine + 34 L-leucine + 26 L-lysine + 18 L-phenylalanine + 28 L-valine  (cytoplasm)

8093. YLR100W_s_COPII_normal_ERGL1A_sec_Sec12p_Sar1p_Sec23p_Sec24p_Erv29p_Bet1p_Bos1p_complex Pre budding complex forming for soluble proteins
   H2O + GTP + YLR100W => H+ + phosphate + GDP + YLR100W_COP_coated  (endoplasmic reticulum)

8094. YLR100W Mature
   YLR100W => YLR100W_mature  (Golgi)

8095. YLR109W_DSB_PDI_BIP_NEFS_complex Formation of folding complex with Kar2ATP and disulfide bond formation
   4.425 H2O + 4.425 ATP + YLR109W => 4.425 H+ + 4.425 phosphate + 4.425 ADP + YLR109W_Kar2ATPcplx  (endoplasmic reticulum)

8096. YLR109W DSB ERAD sec Dsk2p Rad23p Uba1p complex
   YLR109W_DSB_misf_G6 => YLR109W_misfolding  (cytoplasm)

8097. YLR109W_degradation_misfolding_c
   YLR109W_misfolding => YLR109W_subunit  (cytoplasm)

8098. r_YLR109W_subunit_degradation
   228 H2O + 228 ATP + YLR109W_subunit => 228 H+ + 228 phosphate + 10 L-glutamate + 4 L-methionine + 16 L-alanine + 5 L-glutamine + 228 ADP + 11 L-aspartate + 11 L-glycine + L-arginine + 7 L-asparagine + 16 L-serine + 3 L-cysteine + 3 L-histidine + 11 L-isoleucine + 8 L-proline + 12 L-threonine + 4 L-tryptophan + 6 L-tyrosine + 8 L-leucine + 14 L-lysine + 7 L-phenylalanine + 20 L-valine  (cytoplasm)

8099. YLR109W_DSB Mature
   YLR109W_DSB => YLR109W_DSB_mature  (Golgi)

8100. YLR130C ERAD misfold sec Kar2p complex
   11 H2O + 11 ATP + YLR130C => 11 H+ + 11 phosphate + 11 ADP + YLR130C_misf  (endoplasmic reticulum)

8101. YLR130C_ERAD2B
   YLR130C_misf => YLR130C_misf_G1  (endoplasmic reticulum)

8102. YLR130C_ER no real function3
   YLR130C_misf_G1 => YLR130C_misf_G2  (endoplasmic reticulum)

8103. YLR130C_ER no real function4
   YLR130C_misf_G2 => YLR130C_misf_G3  (endoplasmic reticulum)

8104. YLR130C_GPImisfoldII
   YLR130C_misf_G3 => YLR130C_misf_G4  (endoplasmic reticulum)

8105. YLR130C_Survaliancecplx formation of misfoled protein_Yos9p_Hrd3p_Hrd1p_Usa1p_Der1p
   YLR130C_misf_G4 => YLR130C_misf_G5  (endoplasmic reticulum)

8106. YLR130C_cycle_accumulation
   YLR130C_misf => YLR130C_misf2  (endoplasmic reticulum)

8107. YLR130C cycle accumulation sec acc kar2p complex
   110 H2O + 110 ATP + YLR130C_misf2 => 110 H+ + 110 phosphate + 110 ADP + YLR130C_misfolding_acc  (endoplasmic reticulum)

8108. YLR130C ERAD sec Dsk2p Rad23p Uba1p complex
   YLR130C_misf_G6 => YLR130C_misfolding  (cytoplasm)

8109. YLR130C_degradation_misfolding_c
   YLR130C_misfolding => YLR130C_subunit  (cytoplasm)

8110. r_YLR130C_subunit_degradation
   521 H2O + 521 ATP + YLR130C_subunit => 521 H+ + 521 phosphate + 27 L-glutamate + 10 L-methionine + 33 L-alanine + 7 L-glutamine + 521 ADP + 15 L-aspartate + 34 L-glycine + 10 L-arginine + 15 L-asparagine + 32 L-serine + 5 L-cysteine + 15 L-histidine + 30 L-isoleucine + 17 L-proline + 22 L-threonine + 6 L-tryptophan + 13 L-tyrosine + 43 L-leucine + 14 L-lysine + 28 L-phenylalanine + 26 L-valine  (cytoplasm)

8111. YLR130C_COPII_TransM_ERGL1B_sec_Sec12p_Sar1p_Sec23p_Sec24p_Bet1p_Bos1p_complex Pre budding complex forming for soluble proteins
   H2O + GTP + YLR130C => H+ + phosphate + GDP + YLR130C_COP_coated  (endoplasmic reticulum)

8112. YLR130C Mature
   YLR130C => YLR130C_mature  (Golgi)

8113. YLR138W ERAD misfold sec Kar2p complex
   25 H2O + 25 ATP + YLR138W => 25 H+ + 25 phosphate + 25 ADP + YLR138W_misf  (endoplasmic reticulum)

8114. YLR138W_ERAD2B
   YLR138W_misf => YLR138W_misf_G1  (endoplasmic reticulum)

8115. YLR138W_ER no real function3
   YLR138W_misf_G1 => YLR138W_misf_G2  (endoplasmic reticulum)

8116. YLR138W_ER no real function4
   YLR138W_misf_G2 => YLR138W_misf_G3  (endoplasmic reticulum)

8117. YLR138W_GPImisfoldII
   YLR138W_misf_G3 => YLR138W_misf_G4  (endoplasmic reticulum)

8118. YLR138W_Survaliancecplx formation of misfoled protein_Yos9p_Hrd3p_Hrd1p_Usa1p_Der1p
   YLR138W_misf_G4 => YLR138W_misf_G5  (endoplasmic reticulum)

8119. YLR138W_cycle_accumulation
   YLR138W_misf => YLR138W_misf2  (endoplasmic reticulum)

8120. YLR138W cycle accumulation sec acc kar2p complex
   250 H2O + 250 ATP + YLR138W_misf2 => 250 H+ + 250 phosphate + 250 ADP + YLR138W_misfolding_acc  (endoplasmic reticulum)

8121. YLR138W ERAD sec Dsk2p Rad23p Uba1p complex
   YLR138W_misf_G6 => YLR138W_misfolding  (cytoplasm)

8122. YLR138W_degradation_misfolding_c
   YLR138W_misfolding => YLR138W_subunit  (cytoplasm)

8123. r_YLR138W_subunit_degradation
   1280 H2O + 1280 ATP + YLR138W_subunit => 1280 H+ + 1280 phosphate + 82 L-glutamate + 24 L-methionine + 63 L-alanine + 21 L-glutamine + 1280 ADP + 56 L-aspartate + 78 L-glycine + 58 L-arginine + 49 L-asparagine + 86 L-serine + 12 L-cysteine + 14 L-histidine + 69 L-isoleucine + 43 L-proline + 52 L-threonine + 15 L-tryptophan + 22 L-tyrosine + 92 L-leucine + 57 L-lysine + 38 L-phenylalanine + 55 L-valine  (cytoplasm)

8124. YLR138W_COPII_TransM_ERGL1B_sec_Sec12p_Sar1p_Sec23p_Sec24p_Bet1p_Bos1p_complex Pre budding complex forming for soluble proteins
   H2O + GTP + YLR138W => H+ + phosphate + GDP + YLR138W_COP_coated  (endoplasmic reticulum)

8125. YLR138W Mature
   YLR138W => YLR138W_mature  (Golgi)

8126. YLR142W folding into m
   YLR142W_peptide => YLR142W_folding  (mitochondrion)

8127. YLR142W Misfolding
   YLR142W_folding => YLR142W_misfolding  (mitochondrion)

8128. YLR142W Misfolding
   YLR142W_misfolding => YLR142W_subunit  (mitochondrion)

8129. YLR151C folding into p
   YLR151C_peptide => YLR151C_folding  (peroxisome)

8130. YLR151C Misfolding
   YLR151C_folding => YLR151C_misfolding  (peroxisome)

8131. YLR151C Misfolding
   YLR151C_misfolding => YLR151C_subunit  (peroxisome)

8132. YLR155C_degradation_misfolding_c
   YLR155C_misfolding => YLR155C_subunit  (cytoplasm)

8133. r_YLR155C_subunit_degradation
   438 H2O + 438 ATP + YLR155C_subunit => 438 H+ + 438 phosphate + 18 L-glutamate + 7 L-methionine + 30 L-alanine + 9 L-glutamine + 438 ADP + 19 L-aspartate + 34 L-glycine + 8 L-arginine + 17 L-asparagine + 33 L-serine + 2 L-cysteine + 4 L-histidine + 23 L-isoleucine + 17 L-proline + 24 L-threonine + 3 L-tryptophan + 19 L-tyrosine + 29 L-leucine + 12 L-lysine + 10 L-phenylalanine + 20 L-valine  (cytoplasm)

8134. YLR155C M8 GLNG Golgi N linked glycosylation I sec Och1p complex
   3 GDP-alpha-D-mannose + YLR155C_M8 => 3 GDP + YLR155C_M8_GNG_G1  (Golgi)

8135. YLR155C M8 GLNG Golgi N linked glycosylation II sec MPOLI complex
   27 GDP-alpha-D-mannose + YLR155C_M8_GNG_G1 => 27 GDP + YLR155C_M8_GNG_G2  (Golgi)

8136. YLR155C M8 GLNG Golgi N linked glycosylation III sec MPoLII complex
   90 GDP-alpha-D-mannose + YLR155C_M8_GNG_G2 => 90 GDP + YLR155C_M8_GNG_G3  (Golgi)

8137. YLR155C M8 GLNG Golgi N linked glycosylation II sec Mnn1p Mnn2p Mnn5p complex
   3 GDP-alpha-D-mannose + YLR155C_M8_GNG_G3 => 3 GDP + YLR155C_M8_GNG_G4  (Golgi)

8138. YLR155C_M8_GNG_G4 Mature
   YLR155C_M8_GNG_G4 => YLR155C_M8_GNG_G4_mature  (Golgi)

8139. YLR157C_degradation_misfolding_c
   YLR157C_misfolding => YLR157C_subunit  (cytoplasm)

8140. r_YLR157C_subunit_degradation
   438 H2O + 438 ATP + YLR157C_subunit => 438 H+ + 438 phosphate + 18 L-glutamate + 7 L-methionine + 30 L-alanine + 9 L-glutamine + 438 ADP + 19 L-aspartate + 34 L-glycine + 8 L-arginine + 17 L-asparagine + 33 L-serine + 2 L-cysteine + 4 L-histidine + 23 L-isoleucine + 17 L-proline + 24 L-threonine + 3 L-tryptophan + 19 L-tyrosine + 29 L-leucine + 12 L-lysine + 10 L-phenylalanine + 20 L-valine  (cytoplasm)

8141. YLR157C M8 GLNG Golgi N linked glycosylation I sec Och1p complex
   3 GDP-alpha-D-mannose + YLR157C_M8 => 3 GDP + YLR157C_M8_GNG_G1  (Golgi)

8142. YLR157C M8 GLNG Golgi N linked glycosylation II sec MPOLI complex
   27 GDP-alpha-D-mannose + YLR157C_M8_GNG_G1 => 27 GDP + YLR157C_M8_GNG_G2  (Golgi)

8143. YLR157C M8 GLNG Golgi N linked glycosylation III sec MPoLII complex
   90 GDP-alpha-D-mannose + YLR157C_M8_GNG_G2 => 90 GDP + YLR157C_M8_GNG_G3  (Golgi)

8144. YLR157C M8 GLNG Golgi N linked glycosylation II sec Mnn1p Mnn2p Mnn5p complex
   3 GDP-alpha-D-mannose + YLR157C_M8_GNG_G3 => 3 GDP + YLR157C_M8_GNG_G4  (Golgi)

8145. YLR157C_M8_GNG_G4 Mature
   YLR157C_M8_GNG_G4 => YLR157C_M8_GNG_G4_mature  (Golgi)

8146. YLR158C_degradation_misfolding_c
   YLR158C_misfolding => YLR158C_subunit  (cytoplasm)

8147. r_YLR158C_subunit_degradation
   438 H2O + 438 ATP + YLR158C_subunit => 438 H+ + 438 phosphate + 18 L-glutamate + 7 L-methionine + 30 L-alanine + 9 L-glutamine + 438 ADP + 19 L-aspartate + 34 L-glycine + 8 L-arginine + 17 L-asparagine + 33 L-serine + 2 L-cysteine + 4 L-histidine + 23 L-isoleucine + 17 L-proline + 24 L-threonine + 3 L-tryptophan + 19 L-tyrosine + 29 L-leucine + 12 L-lysine + 10 L-phenylalanine + 20 L-valine  (cytoplasm)

8148. YLR158C M8 GLNG Golgi N linked glycosylation I sec Och1p complex
   3 GDP-alpha-D-mannose + YLR158C_M8 => 3 GDP + YLR158C_M8_GNG_G1  (Golgi)

8149. YLR158C M8 GLNG Golgi N linked glycosylation II sec MPOLI complex
   27 GDP-alpha-D-mannose + YLR158C_M8_GNG_G1 => 27 GDP + YLR158C_M8_GNG_G2  (Golgi)

8150. YLR158C M8 GLNG Golgi N linked glycosylation III sec MPoLII complex
   90 GDP-alpha-D-mannose + YLR158C_M8_GNG_G2 => 90 GDP + YLR158C_M8_GNG_G3  (Golgi)

8151. YLR158C M8 GLNG Golgi N linked glycosylation II sec Mnn1p Mnn2p Mnn5p complex
   3 GDP-alpha-D-mannose + YLR158C_M8_GNG_G3 => 3 GDP + YLR158C_M8_GNG_G4  (Golgi)

8152. YLR158C_M8_GNG_G4 Mature
   YLR158C_M8_GNG_G4 => YLR158C_M8_GNG_G4_mature  (Golgi)

8153. YLR160C_degradation_misfolding_c
   YLR160C_misfolding => YLR160C_subunit  (cytoplasm)

8154. r_YLR160C_subunit_degradation
   438 H2O + 438 ATP + YLR160C_subunit => 438 H+ + 438 phosphate + 18 L-glutamate + 7 L-methionine + 30 L-alanine + 9 L-glutamine + 438 ADP + 19 L-aspartate + 34 L-glycine + 8 L-arginine + 17 L-asparagine + 33 L-serine + 2 L-cysteine + 4 L-histidine + 23 L-isoleucine + 17 L-proline + 24 L-threonine + 3 L-tryptophan + 19 L-tyrosine + 29 L-leucine + 12 L-lysine + 10 L-phenylalanine + 20 L-valine  (cytoplasm)

8155. YLR160C M8 GLNG Golgi N linked glycosylation I sec Och1p complex
   3 GDP-alpha-D-mannose + YLR160C_M8 => 3 GDP + YLR160C_M8_GNG_G1  (Golgi)

8156. YLR160C M8 GLNG Golgi N linked glycosylation II sec MPOLI complex
   27 GDP-alpha-D-mannose + YLR160C_M8_GNG_G1 => 27 GDP + YLR160C_M8_GNG_G2  (Golgi)

8157. YLR160C M8 GLNG Golgi N linked glycosylation III sec MPoLII complex
   90 GDP-alpha-D-mannose + YLR160C_M8_GNG_G2 => 90 GDP + YLR160C_M8_GNG_G3  (Golgi)

8158. YLR160C M8 GLNG Golgi N linked glycosylation II sec Mnn1p Mnn2p Mnn5p complex
   3 GDP-alpha-D-mannose + YLR160C_M8_GNG_G3 => 3 GDP + YLR160C_M8_GNG_G4  (Golgi)

8159. YLR160C_M8_GNG_G4 Mature
   YLR160C_M8_GNG_G4 => YLR160C_M8_GNG_G4_mature  (Golgi)

8160. YLR164W folding into m
   YLR164W_peptide => YLR164W_folding  (mitochondrion)

8161. YLR164W Misfolding
   YLR164W_folding => YLR164W_misfolding  (mitochondrion)

8162. YLR164W Misfolding
   YLR164W_misfolding => YLR164W_subunit  (mitochondrion)

8163. YLR201C folding into m
   YLR201C_peptide => YLR201C_folding  (mitochondrion)

8164. YLR201C Misfolding
   YLR201C_folding => YLR201C_misfolding  (mitochondrion)

8165. YLR201C Misfolding
   YLR201C_misfolding => YLR201C_subunit  (mitochondrion)

8166. YLR214W_degradation_misfolding_c
   YLR214W_misfolding => YLR214W_subunit  (cytoplasm)

8167. r_YLR214W_subunit_degradation
   863 H2O + 863 ATP + YLR214W_subunit => 863 H+ + 863 phosphate + 30 L-glutamate + 19 L-methionine + 39 L-alanine + 14 L-glutamine + 863 ADP + 23 L-aspartate + 30 L-glycine + 29 L-arginine + 37 L-asparagine + 59 L-serine + 16 L-cysteine + 16 L-histidine + 47 L-isoleucine + 22 L-proline + 35 L-threonine + 16 L-tryptophan + 33 L-tyrosine + 62 L-leucine + 47 L-lysine + 42 L-phenylalanine + 49 L-valine  (cytoplasm)

8168. YLR214W M8 GLNG Golgi N linked glycosylation I sec Och1p complex
   3 GDP-alpha-D-mannose + YLR214W_M8 => 3 GDP + YLR214W_M8_GNG_G1  (Golgi)

8169. YLR214W M8 GLNG Golgi N linked glycosylation II sec MPOLI complex
   27 GDP-alpha-D-mannose + YLR214W_M8_GNG_G1 => 27 GDP + YLR214W_M8_GNG_G2  (Golgi)

8170. YLR214W M8 GLNG Golgi N linked glycosylation III sec MPoLII complex
   90 GDP-alpha-D-mannose + YLR214W_M8_GNG_G2 => 90 GDP + YLR214W_M8_GNG_G3  (Golgi)

8171. YLR214W M8 GLNG Golgi N linked glycosylation II sec Mnn1p Mnn2p Mnn5p complex
   3 GDP-alpha-D-mannose + YLR214W_M8_GNG_G3 => 3 GDP + YLR214W_M8_GNG_G4  (Golgi)

8172. YLR214W_M8_GNG_G4 Mature
   YLR214W_M8_GNG_G4 => YLR214W_M8_GNG_G4_mature  (Golgi)

8173. YLR237W ERAD misfold sec Kar2p complex
   15 H2O + 15 ATP + YLR237W => 15 H+ + 15 phosphate + 15 ADP + YLR237W_misf  (endoplasmic reticulum)

8174. YLR237W_ERAD2B
   YLR237W_misf => YLR237W_misf_G1  (endoplasmic reticulum)

8175. YLR237W_ER no real function3
   YLR237W_misf_G1 => YLR237W_misf_G2  (endoplasmic reticulum)

8176. YLR237W_ER no real function4
   YLR237W_misf_G2 => YLR237W_misf_G3  (endoplasmic reticulum)

8177. YLR237W_GPImisfoldII
   YLR237W_misf_G3 => YLR237W_misf_G4  (endoplasmic reticulum)

8178. YLR237W_Survaliancecplx formation of misfoled protein_Yos9p_Hrd3p_Hrd1p_Usa1p_Der1p
   YLR237W_misf_G4 => YLR237W_misf_G5  (endoplasmic reticulum)

8179. YLR237W_cycle_accumulation
   YLR237W_misf => YLR237W_misf2  (endoplasmic reticulum)

8180. YLR237W cycle accumulation sec acc kar2p complex
   150 H2O + 150 ATP + YLR237W_misf2 => 150 H+ + 150 phosphate + 150 ADP + YLR237W_misfolding_acc  (endoplasmic reticulum)

8181. YLR237W ERAD sec Dsk2p Rad23p Uba1p complex
   YLR237W_misf_G6 => YLR237W_misfolding  (cytoplasm)

8182. YLR237W_degradation_misfolding_c
   YLR237W_misfolding => YLR237W_subunit  (cytoplasm)

8183. r_YLR237W_subunit_degradation
   777 H2O + 777 ATP + YLR237W_subunit => 777 H+ + 777 phosphate + 23 L-glutamate + 21 L-methionine + 42 L-alanine + 9 L-glutamine + 777 ADP + 19 L-aspartate + 50 L-glycine + 14 L-arginine + 27 L-asparagine + 60 L-serine + 13 L-cysteine + 12 L-histidine + 44 L-isoleucine + 20 L-proline + 40 L-threonine + 21 L-tryptophan + 31 L-tyrosine + 44 L-leucine + 26 L-lysine + 45 L-phenylalanine + 38 L-valine  (cytoplasm)

8184. YLR237W_COPII_TransM_ERGL1B_sec_Sec12p_Sar1p_Sec23p_Sec24p_Bet1p_Bos1p_complex Pre budding complex forming for soluble proteins
   H2O + GTP + YLR237W => H+ + phosphate + GDP + YLR237W_COP_coated  (endoplasmic reticulum)

8185. YLR237W Mature
   YLR237W => YLR237W_mature  (Golgi)

8186. YLR239C folding into m
   YLR239C_peptide => YLR239C_folding  (mitochondrion)

8187. YLR239C Misfolding
   YLR239C_folding => YLR239C_misfolding  (mitochondrion)

8188. YLR239C Misfolding
   YLR239C_misfolding => YLR239C_subunit  (mitochondrion)

8189. YLR240W ERAD misfold sec Kar2p complex
   22 H2O + 22 ATP + YLR240W => 22 H+ + 22 phosphate + 22 ADP + YLR240W_misf  (endoplasmic reticulum)

8190. YLR240W_ERAD2B
   YLR240W_misf => YLR240W_misf_G1  (endoplasmic reticulum)

8191. YLR240W_ER no real function3
   YLR240W_misf_G1 => YLR240W_misf_G2  (endoplasmic reticulum)

8192. YLR240W_ER no real function4
   YLR240W_misf_G2 => YLR240W_misf_G3  (endoplasmic reticulum)

8193. YLR240W_GPImisfoldII
   YLR240W_misf_G3 => YLR240W_misf_G4  (endoplasmic reticulum)

8194. YLR240W_Survaliancecplx formation of misfoled protein_Yos9p_Hrd3p_Hrd1p_Usa1p_Der1p
   YLR240W_misf_G4 => YLR240W_misf_G5  (endoplasmic reticulum)

8195. YLR240W_cycle_accumulation
   YLR240W_misf => YLR240W_misf2  (endoplasmic reticulum)

8196. YLR240W cycle accumulation sec acc kar2p complex
   220 H2O + 220 ATP + YLR240W_misf2 => 220 H+ + 220 phosphate + 220 ADP + YLR240W_misfolding_acc  (endoplasmic reticulum)

8197. YLR240W ERAD sec Dsk2p Rad23p Uba1p complex
   YLR240W_misf_G6 => YLR240W_misfolding  (cytoplasm)

8198. YLR240W_degradation_misfolding_c
   YLR240W_misfolding => YLR240W_subunit  (cytoplasm)

8199. r_YLR240W_subunit_degradation
   1137 H2O + 1137 ATP + YLR240W_subunit => 1137 H+ + 1137 phosphate + 54 L-glutamate + 15 L-methionine + 29 L-alanine + 29 L-glutamine + 1137 ADP + 54 L-aspartate + 31 L-glycine + 44 L-arginine + 58 L-asparagine + 66 L-serine + 11 L-cysteine + 16 L-histidine + 61 L-isoleucine + 49 L-proline + 44 L-threonine + 11 L-tryptophan + 31 L-tyrosine + 121 L-leucine + 66 L-lysine + 39 L-phenylalanine + 47 L-valine  (cytoplasm)

8200. YLR240W_s_COPII_normal_ERGL1A_sec_Sec12p_Sar1p_Sec23p_Sec24p_Erv29p_Bet1p_Bos1p_complex Pre budding complex forming for soluble proteins
   H2O + GTP + YLR240W => H+ + phosphate + GDP + YLR240W_COP_coated  (endoplasmic reticulum)

8201. YLR240W Mature
   YLR240W => YLR240W_mature  (Golgi)

8202. YLR240W mature transportFromGolgiToOthercompartment
   YLR240W_mature => YLR240W_folding  (Golgi)

8203. YLR242C_degradation_misfolding_c
   YLR242C_misfolding => YLR242C_subunit  (cytoplasm)

8204. r_YLR242C_subunit_degradation
   417 H2O + 417 ATP + YLR242C_subunit => 417 H+ + 417 phosphate + 9 L-glutamate + 8 L-methionine + 10 L-alanine + 8 L-glutamine + 417 ADP + 14 L-aspartate + 4 L-glycine + 9 L-arginine + 17 L-asparagine + 25 L-serine + 8 L-cysteine + 7 L-histidine + 33 L-isoleucine + 9 L-proline + 16 L-threonine + 9 L-tryptophan + 24 L-tyrosine + 50 L-leucine + 25 L-lysine + 18 L-phenylalanine + 19 L-valine  (cytoplasm)

8205. YLR242C M8 GLNG Golgi N linked glycosylation I sec Och1p complex
   GDP-alpha-D-mannose + YLR242C_M8 => GDP + YLR242C_M8_GNG_G1  (Golgi)

8206. YLR242C M8 GLNG Golgi N linked glycosylation II sec MPOLI complex
   9 GDP-alpha-D-mannose + YLR242C_M8_GNG_G1 => 9 GDP + YLR242C_M8_GNG_G2  (Golgi)

8207. YLR242C M8 GLNG Golgi N linked glycosylation III sec MPoLII complex
   30 GDP-alpha-D-mannose + YLR242C_M8_GNG_G2 => 30 GDP + YLR242C_M8_GNG_G3  (Golgi)

8208. YLR242C M8 GLNG Golgi N linked glycosylation II sec Mnn1p Mnn2p Mnn5p complex
   GDP-alpha-D-mannose + YLR242C_M8_GNG_G3 => GDP + YLR242C_M8_GNG_G4  (Golgi)

8209. YLR242C_M8_GNG_G4 Mature
   YLR242C_M8_GNG_G4 => YLR242C_M8_GNG_G4_mature  (Golgi)

8210. YLR244C ERAD misfold sec Kar2p complex
   10 H2O + 10 ATP + YLR244C => 10 H+ + 10 phosphate + 10 ADP + YLR244C_misf  (endoplasmic reticulum)

8211. YLR244C_ERAD2B
   YLR244C_misf => YLR244C_misf_G1  (endoplasmic reticulum)

8212. YLR244C_ER no real function3
   YLR244C_misf_G1 => YLR244C_misf_G2  (endoplasmic reticulum)

8213. YLR244C_ER no real function4
   YLR244C_misf_G2 => YLR244C_misf_G3  (endoplasmic reticulum)

8214. YLR244C_GPImisfoldII
   YLR244C_misf_G3 => YLR244C_misf_G4  (endoplasmic reticulum)

8215. YLR244C_Survaliancecplx formation of misfoled protein_Yos9p_Hrd3p_Hrd1p_Usa1p_Der1p
   YLR244C_misf_G4 => YLR244C_misf_G5  (endoplasmic reticulum)

8216. YLR244C_cycle_accumulation
   YLR244C_misf => YLR244C_misf2  (endoplasmic reticulum)

8217. YLR244C cycle accumulation sec acc kar2p complex
   100 H2O + 100 ATP + YLR244C_misf2 => 100 H+ + 100 phosphate + 100 ADP + YLR244C_misfolding_acc  (endoplasmic reticulum)

8218. YLR244C ERAD sec Dsk2p Rad23p Uba1p complex
   YLR244C_misf_G6 => YLR244C_misfolding  (cytoplasm)

8219. YLR244C_degradation_misfolding_c
   YLR244C_misfolding => YLR244C_subunit  (cytoplasm)

8220. r_YLR244C_subunit_degradation
   503 H2O + 503 ATP + YLR244C_subunit => 503 H+ + 503 phosphate + 25 L-glutamate + 9 L-methionine + 21 L-alanine + 11 L-glutamine + 503 ADP + 20 L-aspartate + 26 L-glycine + 15 L-arginine + 20 L-asparagine + 22 L-serine + 14 L-cysteine + 14 L-histidine + 22 L-isoleucine + 25 L-proline + 33 L-threonine + 4 L-tryptophan + 18 L-tyrosine + 24 L-leucine + 33 L-lysine + 9 L-phenylalanine + 23 L-valine  (cytoplasm)

8221. YLR244C_s_COPII_normal_ERGL1A_sec_Sec12p_Sar1p_Sec23p_Sec24p_Erv29p_Bet1p_Bos1p_complex Pre budding complex forming for soluble proteins
   H2O + GTP + YLR244C => H+ + phosphate + GDP + YLR244C_COP_coated  (endoplasmic reticulum)

8222. YLR244C Mature
   YLR244C => YLR244C_mature  (Golgi)

8223. YLR245C folding into n
   YLR245C_peptide => YLR245C_folding  (nucleus)

8224. YLR245C Misfolding
   YLR245C_folding => YLR245C_misfolding  (nucleus)

8225. YLR245C Misfolding
   YLR245C_misfolding => YLR245C_subunit  (nucleus)

8226. YLR258W folding into n
   YLR258W_peptide => YLR258W_folding  (nucleus)

8227. YLR258W Misfolding
   YLR258W_folding => YLR258W_misfolding  (nucleus)

8228. YLR258W Misfolding
   YLR258W_misfolding => YLR258W_subunit  (nucleus)

8229. YLR260W ERAD misfold sec Kar2p complex
   17 H2O + 17 ATP + YLR260W => 17 H+ + 17 phosphate + 17 ADP + YLR260W_misf  (endoplasmic reticulum)

8230. YLR260W_ERAD2B
   YLR260W_misf => YLR260W_misf_G1  (endoplasmic reticulum)

8231. YLR260W_ER no real function3
   YLR260W_misf_G1 => YLR260W_misf_G2  (endoplasmic reticulum)

8232. YLR260W_ER no real function4
   YLR260W_misf_G2 => YLR260W_misf_G3  (endoplasmic reticulum)

8233. YLR260W_GPImisfoldII
   YLR260W_misf_G3 => YLR260W_misf_G4  (endoplasmic reticulum)

8234. YLR260W_Survaliancecplx formation of misfoled protein_Yos9p_Hrd3p_Hrd1p_Usa1p_Der1p
   YLR260W_misf_G4 => YLR260W_misf_G5  (endoplasmic reticulum)

8235. YLR260W_cycle_accumulation
   YLR260W_misf => YLR260W_misf2  (endoplasmic reticulum)

8236. YLR260W cycle accumulation sec acc kar2p complex
   170 H2O + 170 ATP + YLR260W_misf2 => 170 H+ + 170 phosphate + 170 ADP + YLR260W_misfolding_acc  (endoplasmic reticulum)

8237. YLR260W ERAD sec Dsk2p Rad23p Uba1p complex
   YLR260W_misf_G6 => YLR260W_misfolding  (cytoplasm)

8238. YLR260W_degradation_misfolding_c
   YLR260W_misfolding => YLR260W_subunit  (cytoplasm)

8239. r_YLR260W_subunit_degradation
   893 H2O + 893 ATP + YLR260W_subunit => 893 H+ + 893 phosphate + 46 L-glutamate + 17 L-methionine + 37 L-alanine + 13 L-glutamine + 893 ADP + 50 L-aspartate + 29 L-glycine + 37 L-arginine + 38 L-asparagine + 78 L-serine + 13 L-cysteine + 17 L-histidine + 52 L-isoleucine + 37 L-proline + 38 L-threonine + 3 L-tryptophan + 29 L-tyrosine + 55 L-leucine + 54 L-lysine + 21 L-phenylalanine + 24 L-valine  (cytoplasm)

8240. YLR260W_s_COPII_normal_ERGL1A_sec_Sec12p_Sar1p_Sec23p_Sec24p_Erv29p_Bet1p_Bos1p_complex Pre budding complex forming for soluble proteins
   H2O + GTP + YLR260W => H+ + phosphate + GDP + YLR260W_COP_coated  (endoplasmic reticulum)

8241. YLR260W Mature
   YLR260W => YLR260W_mature  (Golgi)

8242. YLR284C folding into p
   YLR284C_peptide => YLR284C_folding  (peroxisome)

8243. YLR284C Misfolding
   YLR284C_folding => YLR284C_misfolding  (peroxisome)

8244. YLR284C Misfolding
   YLR284C_misfolding => YLR284C_subunit  (peroxisome)

8245. YLR286C_degradation_misfolding_c
   YLR286C_misfolding => YLR286C_subunit  (cytoplasm)

8246. r_YLR286C_subunit_degradation
   704 H2O + 704 ATP + YLR286C_subunit => 704 H+ + 704 phosphate + 21 L-glutamate + 3 L-methionine + 57 L-alanine + 24 L-glutamine + 704 ADP + 26 L-aspartate + 32 L-glycine + 4 L-arginine + 23 L-asparagine + 93 L-serine + 12 L-cysteine + 2 L-histidine + 21 L-isoleucine + 13 L-proline + 79 L-threonine + 6 L-tryptophan + 19 L-tyrosine + 44 L-leucine + 22 L-lysine + 23 L-phenylalanine + 19 L-valine  (cytoplasm)

8247. YLR286C M8 GLNG Golgi N linked glycosylation I sec Och1p complex
   GDP-alpha-D-mannose + YLR286C_M8 => GDP + YLR286C_M8_GNG_G1  (Golgi)

8248. YLR286C M8 GLNG Golgi N linked glycosylation II sec MPOLI complex
   9 GDP-alpha-D-mannose + YLR286C_M8_GNG_G1 => 9 GDP + YLR286C_M8_GNG_G2  (Golgi)

8249. YLR286C M8 GLNG Golgi N linked glycosylation III sec MPoLII complex
   30 GDP-alpha-D-mannose + YLR286C_M8_GNG_G2 => 30 GDP + YLR286C_M8_GNG_G3  (Golgi)

8250. YLR286C M8 GLNG Golgi N linked glycosylation II sec Mnn1p Mnn2p Mnn5p complex
   GDP-alpha-D-mannose + YLR286C_M8_GNG_G3 => GDP + YLR286C_M8_GNG_G4  (Golgi)

8251. YLR286C_M8_GNG_G4 Mature
   YLR286C_M8_GNG_G4 => YLR286C_M8_GNG_G4_mature  (Golgi)

8252. YLR295C folding into m
   YLR295C_peptide => YLR295C_folding  (mitochondrion)

8253. YLR295C Misfolding
   YLR295C_folding => YLR295C_misfolding  (mitochondrion)

8254. YLR295C Misfolding
   YLR295C_misfolding => YLR295C_subunit  (mitochondrion)

8255. YLR299W_degradation_misfolding_c
   YLR299W_misfolding => YLR299W_subunit  (cytoplasm)

8256. r_YLR299W_subunit_degradation
   830 H2O + 830 ATP + YLR299W_subunit => 830 H+ + 830 phosphate + 36 L-glutamate + 21 L-methionine + 40 L-alanine + 13 L-glutamine + 830 ADP + 46 L-aspartate + 51 L-glycine + 25 L-arginine + 34 L-asparagine + 55 L-serine + 4 L-cysteine + 17 L-histidine + 37 L-isoleucine + 30 L-proline + 31 L-threonine + 11 L-tryptophan + 18 L-tyrosine + 66 L-leucine + 37 L-lysine + 25 L-phenylalanine + 43 L-valine  (cytoplasm)

8257. YLR299W M8 GLNG Golgi N linked glycosylation I sec Och1p complex
   6 GDP-alpha-D-mannose + YLR299W_M8 => 6 GDP + YLR299W_M8_GNG_G1  (Golgi)

8258. YLR299W M8 GLNG Golgi N linked glycosylation II sec MPOLI complex
   54 GDP-alpha-D-mannose + YLR299W_M8_GNG_G1 => 54 GDP + YLR299W_M8_GNG_G2  (Golgi)

8259. YLR299W M8 GLNG Golgi N linked glycosylation III sec MPoLII complex
   180 GDP-alpha-D-mannose + YLR299W_M8_GNG_G2 => 180 GDP + YLR299W_M8_GNG_G3  (Golgi)

8260. YLR299W M8 GLNG Golgi N linked glycosylation II sec Mnn1p Mnn2p Mnn5p complex
   6 GDP-alpha-D-mannose + YLR299W_M8_GNG_G3 => 6 GDP + YLR299W_M8_GNG_G4  (Golgi)

8261. YLR299W_M8_GNG_G4 Mature
   YLR299W_M8_GNG_G4 => YLR299W_M8_GNG_G4_mature  (Golgi)

8262. YLR300W_degradation_misfolding_c
   YLR300W_misfolding => YLR300W_subunit  (cytoplasm)

8263. r_YLR300W_subunit_degradation
   557 H2O + 557 ATP + YLR300W_subunit => 557 H+ + 557 phosphate + 27 L-glutamate + 6 L-methionine + 26 L-alanine + 19 L-glutamine + 557 ADP + 38 L-aspartate + 31 L-glycine + 17 L-arginine + 28 L-asparagine + 29 L-serine + 7 L-cysteine + 11 L-histidine + 25 L-isoleucine + 16 L-proline + 19 L-threonine + 15 L-tryptophan + 27 L-tyrosine + 34 L-leucine + 16 L-lysine + 18 L-phenylalanine + 21 L-valine  (cytoplasm)

8264. YLR300W M8 GLNG Golgi N linked glycosylation I sec Och1p complex
   2 GDP-alpha-D-mannose + YLR300W_M8 => 2 GDP + YLR300W_M8_GNG_G1  (Golgi)

8265. YLR300W M8 GLNG Golgi N linked glycosylation II sec MPOLI complex
   18 GDP-alpha-D-mannose + YLR300W_M8_GNG_G1 => 18 GDP + YLR300W_M8_GNG_G2  (Golgi)

8266. YLR300W M8 GLNG Golgi N linked glycosylation III sec MPoLII complex
   60 GDP-alpha-D-mannose + YLR300W_M8_GNG_G2 => 60 GDP + YLR300W_M8_GNG_G3  (Golgi)

8267. YLR300W M8 GLNG Golgi N linked glycosylation II sec Mnn1p Mnn2p Mnn5p complex
   2 GDP-alpha-D-mannose + YLR300W_M8_GNG_G3 => 2 GDP + YLR300W_M8_GNG_G4  (Golgi)

8268. YLR300W_M8_GNG_G4 Mature
   YLR300W_M8_GNG_G4 => YLR300W_M8_GNG_G4_mature  (Golgi)

8269. YLR305C ERAD misfold sec Kar2p complex
   48 H2O + 48 ATP + YLR305C => 48 H+ + 48 phosphate + 48 ADP + YLR305C_misf  (endoplasmic reticulum)

8270. YLR305C_ERAD2B
   YLR305C_misf => YLR305C_misf_G1  (endoplasmic reticulum)

8271. YLR305C_ER no real function3
   YLR305C_misf_G1 => YLR305C_misf_G2  (endoplasmic reticulum)

8272. YLR305C_ER no real function4
   YLR305C_misf_G2 => YLR305C_misf_G3  (endoplasmic reticulum)

8273. YLR305C_GPImisfoldII
   YLR305C_misf_G3 => YLR305C_misf_G4  (endoplasmic reticulum)

8274. YLR305C_Survaliancecplx formation of misfoled protein_Yos9p_Hrd3p_Hrd1p_Usa1p_Der1p
   YLR305C_misf_G4 => YLR305C_misf_G5  (endoplasmic reticulum)

8275. YLR305C_cycle_accumulation
   YLR305C_misf => YLR305C_misf2  (endoplasmic reticulum)

8276. YLR305C cycle accumulation sec acc kar2p complex
   480 H2O + 480 ATP + YLR305C_misf2 => 480 H+ + 480 phosphate + 480 ADP + YLR305C_misfolding_acc  (endoplasmic reticulum)

8277. YLR305C ERAD sec Dsk2p Rad23p Uba1p complex
   YLR305C_misf_G6 => YLR305C_misfolding  (cytoplasm)

8278. YLR305C_degradation_misfolding_c
   YLR305C_misfolding => YLR305C_subunit  (cytoplasm)

8279. r_YLR305C_subunit_degradation
   2470 H2O + 2470 ATP + YLR305C_subunit => 2470 H+ + 2470 phosphate + 104 L-glutamate + 36 L-methionine + 121 L-alanine + 66 L-glutamine + 2470 ADP + 99 L-aspartate + 80 L-glycine + 75 L-arginine + 90 L-asparagine + 177 L-serine + 28 L-cysteine + 44 L-histidine + 147 L-isoleucine + 71 L-proline + 123 L-threonine + 16 L-tryptophan + 69 L-tyrosine + 227 L-leucine + 127 L-lysine + 107 L-phenylalanine + 94 L-valine  (cytoplasm)

8280. YLR305C_s_COPII_normal_ERGL1A_sec_Sec12p_Sar1p_Sec23p_Sec24p_Erv29p_Bet1p_Bos1p_complex Pre budding complex forming for soluble proteins
   H2O + GTP + YLR305C => H+ + phosphate + GDP + YLR305C_COP_coated  (endoplasmic reticulum)

8281. YLR305C Mature
   YLR305C => YLR305C_mature  (Golgi)

8282. YLR307W_degradation_misfolding_c
   YLR307W_misfolding => YLR307W_subunit  (cytoplasm)

8283. r_YLR307W_subunit_degradation
   360 H2O + 360 ATP + YLR307W_subunit => 360 H+ + 360 phosphate + 21 L-glutamate + 5 L-methionine + 12 L-alanine + 9 L-glutamine + 360 ADP + 23 L-aspartate + 16 L-glycine + 13 L-arginine + 12 L-asparagine + 11 L-serine + 6 L-cysteine + 6 L-histidine + 24 L-isoleucine + 16 L-proline + 23 L-threonine + 8 L-tryptophan + 11 L-tyrosine + 24 L-leucine + 12 L-lysine + 13 L-phenylalanine + 13 L-valine  (cytoplasm)

8284. YLR307W M8 GLNG Golgi N linked glycosylation I sec Och1p complex
   4 GDP-alpha-D-mannose + YLR307W_M8 => 4 GDP + YLR307W_M8_GNG_G1  (Golgi)

8285. YLR307W M8 GLNG Golgi N linked glycosylation II sec MPOLI complex
   36 GDP-alpha-D-mannose + YLR307W_M8_GNG_G1 => 36 GDP + YLR307W_M8_GNG_G2  (Golgi)

8286. YLR307W M8 GLNG Golgi N linked glycosylation III sec MPoLII complex
   120 GDP-alpha-D-mannose + YLR307W_M8_GNG_G2 => 120 GDP + YLR307W_M8_GNG_G3  (Golgi)

8287. YLR307W M8 GLNG Golgi N linked glycosylation II sec Mnn1p Mnn2p Mnn5p complex
   4 GDP-alpha-D-mannose + YLR307W_M8_GNG_G3 => 4 GDP + YLR307W_M8_GNG_G4  (Golgi)

8288. YLR307W_M8_GNG_G4 Mature
   YLR307W_M8_GNG_G4 => YLR307W_M8_GNG_G4_mature  (Golgi)

8289. YLR308W_degradation_misfolding_c
   YLR308W_misfolding => YLR308W_subunit  (cytoplasm)

8290. r_YLR308W_subunit_degradation
   373 H2O + 373 ATP + YLR308W_subunit => 373 H+ + 373 phosphate + 14 L-glutamate + 3 L-methionine + 11 L-alanine + 14 L-glutamine + 373 ADP + 27 L-aspartate + 15 L-glycine + 9 L-arginine + 15 L-asparagine + 21 L-serine + 6 L-cysteine + 13 L-histidine + 22 L-isoleucine + 15 L-proline + 19 L-threonine + 9 L-tryptophan + 8 L-tyrosine + 24 L-leucine + 15 L-lysine + 14 L-phenylalanine + 14 L-valine  (cytoplasm)

8291. YLR308W M8 GLNG Golgi N linked glycosylation I sec Och1p complex
   5 GDP-alpha-D-mannose + YLR308W_M8 => 5 GDP + YLR308W_M8_GNG_G1  (Golgi)

8292. YLR308W M8 GLNG Golgi N linked glycosylation II sec MPOLI complex
   45 GDP-alpha-D-mannose + YLR308W_M8_GNG_G1 => 45 GDP + YLR308W_M8_GNG_G2  (Golgi)

8293. YLR308W M8 GLNG Golgi N linked glycosylation III sec MPoLII complex
   150 GDP-alpha-D-mannose + YLR308W_M8_GNG_G2 => 150 GDP + YLR308W_M8_GNG_G3  (Golgi)

8294. YLR308W M8 GLNG Golgi N linked glycosylation II sec Mnn1p Mnn2p Mnn5p complex
   5 GDP-alpha-D-mannose + YLR308W_M8_GNG_G3 => 5 GDP + YLR308W_M8_GNG_G4  (Golgi)

8295. YLR308W_M8_GNG_G4 Mature
   YLR308W_M8_GNG_G4 => YLR308W_M8_GNG_G4_mature  (Golgi)

8296. YLR328W folding into n
   YLR328W_peptide => YLR328W_folding  (nucleus)

8297. YLR328W Misfolding
   YLR328W_folding => YLR328W_misfolding  (nucleus)

8298. YLR328W Misfolding
   YLR328W_misfolding => YLR328W_subunit  (nucleus)

8299. YLR342W folding into m
   YLR342W_peptide => YLR342W_folding  (mitochondrion)

8300. YLR342W Misfolding
   YLR342W_folding => YLR342W_misfolding  (mitochondrion)

8301. YLR342W Misfolding
   YLR342W_misfolding => YLR342W_subunit  (mitochondrion)

8302. YLR348C folding into m
   YLR348C_peptide => YLR348C_folding  (mitochondrion)

8303. YLR348C Misfolding
   YLR348C_folding => YLR348C_misfolding  (mitochondrion)

8304. YLR348C Misfolding
   YLR348C_misfolding => YLR348C_subunit  (mitochondrion)

8305. YLR354C folding into n
   YLR354C_peptide => YLR354C_folding  (nucleus)

8306. YLR354C Misfolding
   YLR354C_folding => YLR354C_misfolding  (nucleus)

8307. YLR354C Misfolding
   YLR354C_misfolding => YLR354C_subunit  (nucleus)

8308. YLR355C folding into m
   YLR355C_peptide => YLR355C_folding  (mitochondrion)

8309. YLR355C Misfolding
   YLR355C_folding => YLR355C_misfolding  (mitochondrion)

8310. YLR355C Misfolding
   YLR355C_misfolding => YLR355C_subunit  (mitochondrion)

8311. YLR372W ERAD misfold sec Kar2p complex
   9 H2O + 9 ATP + YLR372W => 9 H+ + 9 phosphate + 9 ADP + YLR372W_misf  (endoplasmic reticulum)

8312. YLR372W_ERAD2B
   YLR372W_misf => YLR372W_misf_G1  (endoplasmic reticulum)

8313. YLR372W_ER no real function3
   YLR372W_misf_G1 => YLR372W_misf_G2  (endoplasmic reticulum)

8314. YLR372W_ER no real function4
   YLR372W_misf_G2 => YLR372W_misf_G3  (endoplasmic reticulum)

8315. YLR372W_GPImisfoldII
   YLR372W_misf_G3 => YLR372W_misf_G4  (endoplasmic reticulum)

8316. YLR372W sec Cue1p Ubc6p Ubc7p Hrd1p Hrd3p Der1p complex
   YLR372W_misf_G4 => YLR372W_misf_G5  (endoplasmic reticulum)

8317. YLR372W_ERADM2_sec_Cue1p_Ubc6p_Ubc7p_Doa10p_complex
   YLR372W_misf_G4 => YLR372W_misf_G5  (endoplasmic reticulum)

8318. YLR372W_cycle_accumulation
   YLR372W_misf => YLR372W_misf2  (endoplasmic reticulum)